Mergem of iABA974 (mergem v1.1.0) (AzizBenA/iABA974_SoF1_GEM): Amino Acid Metabolism
Organism: an organism or community that the file does not name
8 reactions and 5 genes.
The model file names no subsystems; reactions are grouped by the subsystem or pathway that their identifiers have in BiGG, VMH, KEGG or MetaCyc, so a group may be only a fragment of its pathway.

reaction | equation | compartment | EC | gene rule | PMID
(S)-2-Acetolactate pyruvate-lyase (carboxylating) | (S)-2-Acetolactate + Thiamine diphosphate <=> Hydroxy ethyl Thiamin diphosphate + Pyruvate | cytosol | 2.2.1.6 | AAFOLC_07030 | -
Homocitrate synthase | Acetyl-CoA + 2-Oxoglutarate + H2O + 2 H+ => Coenzyme A + 2 Hydroxybutane 1 2 4 tricarboxylate C7H7O7 | cytosol | 2.3.3.14, 4.1.3.21 | AAFOLC_06685 | -
L-Aspartate 2-oxoglutarate aminotransferase | L-Arogenate + Oxaloacetate <=> L-Aspartate + Prephenate + H+ | cytosol | 2.6.1.57, 2.6.1.78, 2.6.1.1 | - | -
Ornithine cyclodeaminase | L Ornithine => H+ + Ammonia + L-Proline | cytosol | 4.3.1.12 | AAFOLC_16300 | -
Phospho-threonine phosphatase | H2O + L-Threonine O-3-phosphate <=> Phosphate + L-Threonine | cytosol | 3.1.3.2 | - | -
PUTA3 | L-Glutamate 5-semialdehyde + H2O + Nicotinamide adenine dinucleotide => L-Glutamate + 2 H+ + Nicotinamide adenine dinucleotide - reduced | cytosol | 1.2.1.88, 1.5.1.12 | AAFOLC_16295 | -
Ornithine transacetylase | N2-Acetyl-L-ornithine + L-Glutamate <=> N-Acetyl-L-glutamate + Ornithine | cytosol | 2.3.1.35 | AAFOLC_20205 | -
Phenylpyruvate oxidation chemical | O2 + Phenylpyruvate <=> Benzaldehyde + H+ + Oxalate | cytosol | - | - | -